Riboflavin metabolism in Clostridium acetobutylicum ATCC 824
Subsystem of Ca_iYZ766_16-Jun-2014 (riyeyan/iCac-F1ATPase), a genome-scale metabolic model of Clostridium acetobutylicum ATCC 824. It holds 7 reactions and 11 genes.

- 5-Amino-6-(5'-phosphoribosylamino)uracil + H+ + NADPH => 5-Amino-6-(5'-phospho-D-ribitylamino)uracil + NADP+ in the cytoplasm. 5 Amino 6 5 Phosphoribosylamino Uracil Reductase (EC 1.1.1.193), encoded by CAC0590.
- 5-Amino-6-(5'-phospho-D-ribitylamino)uracil + H2O + H+ => 5-Amino-6-(1-D-ribitylamino)uracil + Orthophosphate in the cytoplasm. 5 Amino 6 5 phosphoribitylamino uracil hydrolyase (EC 3.1.3.-), encoded by CAC1218.
- D-Ribulose 5-phosphate => L-3,4-Dihydroxybutan-2-one 4-phosphate + Formate + H+ in the cytoplasm. D ribulose 5 phosphate formate lyase L 3 4 dihydroxybutan 2 one 4 phosphate forming (EC 4.1.99.12), encoded by CAC0592.
- 2 6,7-Dimethyl-8-(D-ribityl)lumazine + H+ => 5-Amino-6-(1-D-ribitylamino)uracil + Riboflavin in the cytoplasm. Riboflavin Synthase (EC 2.5.1.9), encoded by CAC0591.
- ATP + Riboflavin => ADP + FMN + H+ in the cytoplasm. Riboflavin 5 phosphotransferase (EC 2.7.1.26), encoded by CAC1806.
- ATP + FMN + H+ => FAD + Diphosphate in the cytoplasm. FMN Adenylyltransferase (EC 2.7.7.2), encoded by CAC1806.
- FMN + 2 H+ + NADH => Reduced FMN + NAD+ in the cytoplasm. FMNH2 NAD oxidoreductase (EC 1.5.1.29), encoded by CAC3486 or CAC3495 or CAC3334 or CAC2520 or CAC3505 or CAC3341.

Genes: CAC0590, CAC0592, CAC1806, CAC3486, CAC3495, CAC3334, CAC2520, CAC3505, CAC3341, CAC1218, CAC0591